FastCoreTest (opencobra/cobratoolbox): Tetrahydrobiopterin metabolism
Organism: Homo sapiens
12 reactions and 6 genes.

reaction | equation | compartment | EC | gene rule | PMID
THBPT4ACAMDASE: Tetrahydrobiopterin-4a-carbinolamine dehydratase | 4a-hydroxytetrahydrobiopterin => H2O + 6,7-dihydrobiopterin | cytosol | 4.2.1.96 | (PCBD1) or (PCBD1) | 10727395
DHPR: 6,7-dihydropteridine reductase | H+ + NADH + 6,7-dihydrobiopterin => NAD+ + 5,6,7,8-tetrahydrobiopterin | cytosol | 1.6.99.7 | QDPR | 10727395
r0399: L-Phenylalanine,tetrahydrobiopterin:oxygen oxidoreductase (4-hydroxylating) Phenylalanine, tyrosine and tryptophan biosynthesis EC:1.14.16.1 | O2 + 5,6,7,8-tetrahydrobiopterin + L-phenylalanine <=> H2O + 6,7-dihydrobiopterin + L-tyrosine | cytosol | 1.14.16.1 | PAH | 3298976, 4074362
DHPR2: 6,7-dihydropteridine reduction | 5-Methyltetrahydrofolate + 6,7-dihydrobiopterin => H+ + 5,6,7,8-tetrahydrobiopterin + 5,10-Methylenetetrahydrofolate | cytosol | - | - | 3735413
r0403: L-Tryptophan,tetrahydrobiopterin:oxygen oxidoreductase (5-hydroxylating) Tryptophan metabolism EC:1.14.16.4 | O2 + 5,6,7,8-tetrahydrobiopterin + L-tryptophan <=> H2O + 5-hydroxy-L-tryptophan + 6,7-dihydrobiopterin | cytosol | 1.14.16.4 | TPH1 or TPH2 | -
r0398: NADPH:6,7-dihydropteridine oxidoreductase Folate biosynthesis EC:1.5.1.34 | H+ + NADPH + 6,7-dihydrobiopterin => NADP+ + 5,6,7,8-tetrahydrobiopterin | cytosol | 1.5.1.34 | QDPR | 7317032
RE0830C: RE0830 | 4a-hydroxytetrahydrobiopterin <=> H2O + quinonoid dihydrobiopterin | cytosol | 4.2.1.96 | - | 10727395, 1355046, 1988938
RE2660C: RE2660 | O2'-4a-cyclic-tetrahydrobiopterin <=> quinonoid dihydrobiopterin | cytosol | - | - | 9647871
RE0830N: RE0830 | 4a-hydroxytetrahydrobiopterin <=> H2O + quinonoid dihydrobiopterin | nucleus | 4.2.1.96 | (PCBD1) or (PCBD2) | 10727395, 1355046, 1988938
RE2660N: RE2660 | O2'-4a-cyclic-tetrahydrobiopterin <=> quinonoid dihydrobiopterin | nucleus | 4.2.1.96 | (PCBD1) or (PCBD2) | 8921004
RE1709C: RE1709 | 4a-hydroxytetrahydrobiopterin <=> H2O + O2'-4a-cyclic-tetrahydrobiopterin | cytosol | 4.2.1.96 | - | 10727395, 8921004
RE1709N: RE1709 | 4a-hydroxytetrahydrobiopterin <=> H2O + O2'-4a-cyclic-tetrahydrobiopterin | nucleus | 4.2.1.96 | (PCBD1) or (PCBD2) | 10727395, 8921004

Genes: QDPR, PCBD1, PAH, TPH1, TPH2, PCBD2